One subsystem of GCA_000020225.1 (dienerlab/2026_strain_course), a genome-scale metabolic model of an organism or community that the file does not name: 4 reactions and 4 genes.

reaction | equation | compartment | EC | gene rule | PMID
UDP-2,3-bis(3-hydroxytetradecanoyl)glucosamine:2,3-bis-(3-hydroxytetradecanoyl)-alpha-D-glucosaminyl-1-phosphate 2,3-bis(3-hydroxytetradecanoyl)-glucosaminyltransferase | UDP-2,3-bis(3-hydroxytetradecanoyl)glucosamine + Lipid X <-> UDP + Lipid A disaccharide | cytosol | 2.4.1.182 | CP001071_1_2062 | -
ATP:2,3,2',3'-tetrakis(3-hydroxytetradecanoyl)-D-glucosaminyl-beta-D-1,6-glucosaminyl-alpha-phosphate 4-O'-phosphotransferase | ATP + Lipid A disaccharide -> H+ + ADP + Lipid IV(A) | cytosol | 2.7.1.130 | CP001071_1_580 | -
(R)-3-Hydroxytetradecanoly-[acyl-carrier-protein]:UDP-N-acetyl-glucosamine 3-O-(3-hydroxytetradecanoyl)transferase | UDP-N-acetylglucosamine + HMA -> UDP-3-O-(beta-hydroxymyristoyl)-N-acetylglucosamine + ACP | cytosol | 2.3.1.129 | CP001071_1_181 | -
UDP-3-O-[(3R)-3-hydroxymyristoyl]-N-acetylglucosamine amidohydrolase | H2O + UDP-3-O-(beta-hydroxymyristoyl)-N-acetylglucosamine <-> Acetate + UDP-3-O-(beta-hydroxymyristoyl)-D-glucosamine | cytosol | 3.5.1.108 | CP001071_1_1928 | -

Genes: CP001071_1_1928, CP001071_1_2062, CP001071_1_580, CP001071_1_181

Subsystem: lipid IVA biosynthesis (Vibrio cholerae serogroup O1 El Tor)